L-serine biosynthesis I in an organism or community that the file does not name
Subsystem of UTI89 (PaulineGHG/aucomana), a genome-scale metabolic model of an organism or community that the file does not name. It holds 3 reactions and 9 genes.

1. 2-hydroxyacid dehydrogenase (PGLYCDEHYDROG-RXN)
   3-phospho-D-glycerate + NAD+ ⇌ H+ + 3-phosphooxypyruvate + NADH  (cytosol)
   Genes: (UTI89_C3299) or (UTI89_C3212) or (UTI89_C3974) or (UTI89_C1154)

2. phosphoserine aminotransferase (PSERTRANSAM-RXN)
   O-phospho-L-serine + 2-oxoglutarate ⇌ L-glutamate + 3-phosphooxypyruvate  (cytosol)
   Genes: (UTI89_C0978) or (UTI89_C0900)

3. phosphoserine phosphatase (RXN0-5114)
   O-phospho-L-serine + H2O → L-serine + phosphate  (cytosol)
   Genes: (UTI89_C5159) or (UTI89_C4247) or (UTI89_C2806)